One subsystem of Clostridium difficile R20291 (csbl/Jenior_CdifficileGENRE_2021), a genome-scale metabolic model of Clostridioides difficile R20291: 7 reactions and 4 genes.
The model file names no subsystems; reactions are grouped by the subsystem or pathway that their identifiers have in BiGG, VMH, KEGG or MetaCyc, so a group may be only a fragment of its pathway.

reaction | equation | compartment | EC | gene rule | PMID
Acetyl-CoA:L-2,3,4,5-tetrahydrodipicolinate N2-acetyltransferase | H2O + Acetyl-CoA + tetrahydrodipicolinate <-> CoA + L-2-Acetamido-6-oxopimelate | cytosol | 2.3.1.89 | 645463.3.peg.3279 | -
LL-2,6-Diaminoheptanedioate 2-epimerase | LL-2,6-Diaminopimelate <-> meso-2,6-Diaminopimelate | cytosol | 5.1.1.7 | 645463.3.peg.2637 | -
meso-2,6-diaminoheptanedioate carboxy-lyase (L-lysine-forming) | H+ + meso-2,6-Diaminopimelate -> CO2 + L-Lysine | cytosol | 4.1.1.20 | 645463.3.peg.1817 or 645463.3.peg.2100 | -
UDP-N-acetylmuramoyl-L-alanyl-D-glutamate:(L)-meso-2,6-diaminoheptanedioate gamma-ligase (ADP-forming) | ATP + meso-2,6-Diaminopimelate + UDP-N-acetylmuramoyl-L-alanyl-D-glutamate -> ADP + Phosphate + H+ + UDP-N-acetylmuramoyl-L-alanyl-D-gamma-glutamyl-meso-2-6-diaminopimelate | cytosol | 6.3.2.13 | - | -
UDP-N-acetylmuramoyl-L-alanyl-D-glutamyl-meso-2,6-diaminoheptanedioate:D-alanyl-D-alanine ligase(ADP-forming) | ATP + Ala-Ala + UDP-N-acetylmuramoyl-L-alanyl-D-gamma-glutamyl-meso-2-6-diaminopimelate -> ADP + Phosphate + H+ + UDP-N-acetylmuramoyl-L-alanyl-D-glutamyl-6-carboxy-L-lysyl-D-alanyl- D-alanine | cytosol | 6.3.2.10, 6.3.2.15 | - | -
UDP-N-acetylmuramoyl-L-alanyl-D-glutamyl-meso-2,6-diaminoheptanedioate:D-alanyl-D-alanine ligase(ADP-forming) | ATP + Ala-Ala + UDP-N-acetylmuramoyl-L-alanyl-D-gamma-glutamyl-meso-2-6-diaminopimelate -> ADP + Phosphate + H+ + UDP-N-acetylmuramoyl-L-alanyl-D-glutamyl-6-carboxy-L-lysyl-D-alanyl- D-alanine | cytosol | 6.3.2.10, 6.3.2.15 | - | -
2,3,4,5-Tetrahydrodipicolinate:NAD+ oxidoreductase | NAD + tetrahydrodipicolinate <-> NADH + H+ + Dihydrodipicolinate | cytosol | 1.3.1.26 | - | -

Subsystem: Lysine biosynthesis